SRR9222348.asm1 (Gibbons-Lab/2021_microbiome_course_data): Nucleotides and nucleic acids
Organism: an organism or community that the file does not name
3 reactions and 1 gene.
The model file names no subsystems; reactions are grouped by the subsystem or pathway that their identifiers have in BiGG, VMH, KEGG or MetaCyc, so a group may be only a fragment of its pathway.

reaction | equation | compartment | EC | gene rule | PMID
ADADir: Deoxycytidine kinase | ATP + Deoxycytidine => ADP + DCMP + H+ | cytosol | 2.7.1.145, 2.7.1.213, 2.7.1.74 | - | -
PRFGS_1: Phosphoribosylformylglycinamidine synthase | ATP + N2-Formyl-N1-(5-phospho-D-ribosyl)glycinamide + L-Glutamine + H2O => ADP + 2-(Formamido)-N1-(5-phospho-D-ribosyl)acetamidine + L-Glutamate + 2 H+ + Phosphate | cytosol | 6.3.5.3 | k141_1171_101 | -
URIC: Uricase | 2 H2O + O2 + Urate => Allantoin + CO2 + Hydrogen peroxide | cytosol | 1.7.3.3 | - | -